Lipopolysaccharide biosynthesis in an organism or community that the file does not name
Subsystem of allOutput (diCenzo-GC/S_meliloti_pSymA_swapping), a genome-scale metabolic model of an organism or community that the file does not name. It holds 18 reactions and 8 genes.
The model file names no subsystems; reactions are grouped by the subsystem or pathway that their identifiers have in BiGG, VMH, KEGG or MetaCyc, so a group may be only a fragment of its pathway.

1. sedoheptulose 7-phosphate isomerase, EC 5.3.1.28
   Sedoheptulose7-phosphate → D-Glycero-D-manno-heptose7-phosphate  (cytosol)
   Genes: unknown gene

2. D-glycero-D-manno-heptose 7-phosphate kinase, EC 2.7.1.167
   ATP + D-Glycero-D-manno-heptose7-phosphate → ADP + D-Glycero-D-manno-heptose1-7-bisphosphate  (cytosol)
   Genes: unknown gene

3. D-glycero-D-manno-heptose 1,7-bisphosphate phosphatase, EC 3.1.3.82
   H2O + D-Glycero-D-manno-heptose1-7-bisphosphate → H+ + Phosphate + D-Glycero-D-manno-heptose1-phosphate  (cytosol)
   Genes: unknown gene

4. D-glycero-D-manno-hepose 1-phosphate adenyltransferase, EC 2.7.7.70
   ATP + D-Glycero-D-manno-heptose1-phosphate → PPi + ADP-D-glycero-D-manno-heptose  (cytosol)
   Genes: unknown gene

5. ADP-D-glycero-D-manno-heptose 6-epimerase, EC 5.1.3.20
   ADP-D-glycero-D-manno-heptose → ADP-L-glycero-D-manno-heptose  (cytosol)
   Genes: unknown gene

6. 2-Dehydro-3-deoxy-D-octonate-8-phosphate, EC 2.5.1.55, 4.1.2.16
   H2O + Phosphoenolpyruvate + D-Arabinose5-phosphate → H+ + Phosphate + 3-Deoxy-D-manno-octulosonate8-phosphate  (cytosol)
   Genes: Annotated_BL225C.CDS.8211

7. 3-Deoxy-D-manno-octulosonate-8-phosphate 8-phosphohydrolase, EC 3.1.3.45
   H2O + 3-Deoxy-D-manno-octulosonate8-phosphate → H+ + Phosphate + KDO  (cytosol)
   Genes: unknown gene

8. CTP:3-deoxy-D-manno-octulosonate cytidylyltransferase, EC 2.7.7.38
   KDO + CTP → PPi + CMP-KDO  (cytosol)
   Genes: Annotated_BL225C.CDS.10464

9. 3-deoxy-D-manno-octulosonic acid transferase, EC 2.4.99.12
   CMP-KDO + Lipid IV(A) → CMP + KDO-lipid IV(A)  (cytosol)
   Genes: unknown gene

10. 3-deoxy-D-manno-octulosonic acid transferase, EC 2.4.99.13
   CMP-KDO + KDO-lipid IV(A) → CMP + kdo2-lipid iva  (cytosol)
   Genes: unknown gene

11. Endotoxin Synthesis (lauroyl transferase), EC 2.3.1.-, 2.3.1.241
   kdo2-lipid iva + Dodecanoyl-ACP → Lauroyl-KDO2-lipid IV(A) + ACP  (cytosol)
   Genes: Annotated_BL225C.CDS.8882

12. Endotoxin Synthesis (myristoyl transferase), EC 2.3.1.-
   Lauroyl-KDO2-lipid IV(A) + Myristoyl-ACP → ACP + kdo2-lipid a  (cytosol)
   Genes: unknown gene

13. 3 Hydroxytetradecanoly acyl carrier protein UDP N acetyl, EC 2.3.1.129
   HMA + UDP-N-acetylglucosamine → ACP + UDP-3-O-(beta-hydroxymyristoyl)-N-acetylglucosamine  (cytosol)
   Genes: Annotated_BL225C.CDS.8277

14. UDP-3-O-acetylglucosamine deacetylase, EC 3.5.1.108
   H2O + UDP-3-O-(beta-hydroxymyristoyl)-N-acetylglucosamine ⇌ Acetate + UDP-3-O-(beta-hydroxymyristoyl)-D-glucosamine  (cytosol)
   Genes: Annotated_BL225C.CDS.9121

15. UDP-3-O-(3-hydroxymyristoyl)glucosamine acyltransferase, EC 2.3.1.191
   HMA + UDP-3-O-(beta-hydroxymyristoyl)-D-glucosamine → H+ + UDP-2,3-bis(3-hydroxytetradecanoyl)glucosamine + ACP  (cytosol)
   Genes: Annotated_BL225C.CDS.8275

16. UDP-2,3-bis(3-hydroxytetradecanoyl)glucosamine diphosphatase, EC 3.6.1.54
   H2O + UDP-2,3-bis(3-hydroxytetradecanoyl)glucosamine → UMP + Lipid X  (cytosol)
   Genes: unknown gene

17. UDP-2,3-bis(3-hydroxytetradecanoyl)-beta-D-glucosamine:2,3-bis-(3-, EC 2.4.1.182
   UDP-2,3-bis(3-hydroxytetradecanoyl)glucosamine + Lipid X ⇌ UDP + Lipid A disaccharide  (cytosol)
   Genes: Annotated_BL225C.CDS.8279

18. ATP:2,3,2',3'-tetrakis(3-hydroxytetradecanoyl)-D-glucosaminyl-beta-, EC 2.7.1.130
   ATP + Lipid A disaccharide ⇌ ADP + Lipid IV(A)  (cytosol)
   Genes: Annotated_BL225C.CDS.7569